One subsystem of 1163743.3 (emmamglass/PATHGENN), a genome-scale metabolic model of Helicobacter pylori HUP-B14: 6 reactions and 11 genes.
The model file names no subsystems; reactions are grouped by the subsystem or pathway that their identifiers have in BiGG, VMH, KEGG or MetaCyc, so a group may be only a fragment of its pathway.
Identifiers like hcn:HPB14_01960 are KEGG genes, often of other species, which seem to stand in for this genome's matching genes.

1. ATP:propanoate adenyltransferase, EC 6.2.1.1, 6.2.1.17
   Propionate + ATP → Propionyladenylate + PPi  (cytosol)
   Genes: hcn:HPB14_01960 or lok:Loa_02491

2. Propionyladenylate:Coa Propionyltransferase, EC 6.2.1.1, 6.2.1.17
   CoA + Propionyladenylate ⇌ AMP + H+ + Propionyl-CoA  (cytosol)
   Genes: hcn:HPB14_01960 or lok:Loa_02491

3. 2-oxobutanoate:ferredoxin 2-oxidoreductase (CoA-propanoylating), EC 1.2.7.1, 1.2.7.2
   2-Oxobutyrate + CoA + 2 Oxidizedferredoxin ⇌ CO2 + H+ + Propionyl-CoA + 2 Reducedferredoxin  (cytosol)
   Genes: hpj:jhp_1035 or hcn:HPB14_05200 or hcn:HPB14_05195 or hcn:HPB14_05190

4. PTAALT-RXN, EC 2.3.1.-, 2.3.1.222, 2.3.1.8
   Phosphate + Propionyl-CoA ⇌ CoA + Propionyl phosphate  (cytosol)
   Genes: hpa:HPAG1_0885 or hcn:HPB14_04405

5. ATP:propanoate phosphotransferase, EC 2.7.2.1, 2.7.2.15
   ATP + Propionate ⇌ Propionyl phosphate + ADP  (cytosol)
   Genes: hpy:HP0903m or hcn:HPB14_04390

6. 2-Methylisocitrate Dehydratase, EC 4.2.1.99
   cis-2-Methylaconitate + H2O ⇌ Methylisocitrate  (cytosol)
   Genes: hcn:HPB14_02770

Subsystem: Propanoate metabolism